Organism: Homo sapiens
Category: Metabolite Pathway / Metabolic

Description
A triglyceride (TG, triacylglycerol, TAG, or triacylglyceride) is an ester derived from glycerol and three fatty acids. Triglycerides are the main constituents of body fat in humans and other animals, as well as vegetable fat. They are also present in the blood to enable the bidirectional transference of adipose fat and blood glucose from the liver, and are a major component of human skin oils. (Wikipedia) De novo biosynthesis of triglycerides is also known as the phosphatidic acid pathway, and it is mainly associated with the liver and adipose tissue. All membrane-localized enzymes are coloured dark green in the image. First, dihydroxyacetone phosphate (or glycerone phosphate) from glycolysis is used by the cytosolic enzyme glycerol-3-phosphate dehydrogenase [NAD(+)] to synthesize sn-glycerol 3-phosphate. Second, the mitochondrial outer membrane enzyme glycerol-3-phosphate acyltransferase esterifies an acyl-group to the sn-1 position of sn-glycerol 3-phosphate to form 1-acyl-sn-glycerol 3-phosphate (lysophosphatidic acid or LPA). The next three steps are localized to the endoplasmic reticulum membrane. The enzyme 1-acyl-sn-glycerol-3-phosphate acyltransferase converts LPA into phosphatidic acid (1,2-diacyl-sn-glycerol 3-phosphate) by esterifying an acyl-group to the sn-2 position of the glycerol backbone. Next, magnesium-dependent phosphatidate phosphatase catalyzes the conversion of phosphatidic acid into diacylglycerol. Last, the enzyme diacylglycerol O-acyltransferase synthesizes triacylglycerol from diacylglycerol and a fatty acyl-CoA.

Proteins
Glycerol-3-phosphate acyltransferase 1, mitochondrial (GPAM, Q9HCL2); Glycerol-3-phosphate dehydrogenase [NAD(+)], cytoplasmic (GPD1, P21695); 1-acyl-sn-glycerol-3-phosphate acyltransferase alpha (AGPAT1, Q99943); Diacylglycerol O-acyltransferase 1 (DGAT1, O75907); Phosphatidate phosphatase LPIN1 (LPIN1, Q14693)

Metabolites
Coenzyme A; DG(21:0/i-21:0/0:0); Dihydroxyacetone phosphate; Glycerol 3-phosphate; Heneicosanoyl-CoA; Hydrogen Ion; Isodocosanoyl-CoA; Isoheneicosanoyl-CoA; LPA(21:0/0:0); NAD; NADH; PA(21:0/i-21:0); Phosphate; TG(21:0/i-21:0/i-22:0); Water

Reactions and transport
1. NADH + Dihydroxyacetone phosphate + Hydrogen Ion => NAD + Glycerol 3-phosphate; enzyme: Glycerol-3-phosphate dehydrogenase [NAD(+)], cytoplasmic (GPD1)
2. Heneicosanoyl-CoA + Glycerol 3-phosphate => Coenzyme A + LPA(21:0/0:0); enzyme: Glycerol-3-phosphate acyltransferase 1, mitochondrial (GPAM)
3. Isoheneicosanoyl-CoA + LPA(21:0/0:0) => Coenzyme A + PA(21:0/i-21:0); enzyme: 1-acyl-sn-glycerol-3-phosphate acyltransferase alpha (AGPAT1)
4. PA(21:0/i-21:0) + Water => DG(21:0/i-21:0/0:0) + Phosphate; enzyme: Phosphatidate phosphatase LPIN1 (LPIN1)
5. DG(21:0/i-21:0/0:0) + Isodocosanoyl-CoA => Coenzyme A + TG(21:0/i-21:0/i-22:0); enzyme: Diacylglycerol O-acyltransferase 1 (DGAT1)

Linked pathways
Glycolysis via Dihydroxyacetone phosphate

References
PMID 18238778, PMID 21873652, PMID 16214399, PMID 8944226, PMID 24549054, PMID 7772607, PMID 14702039, PMID 17974005

Pathway: De Novo Triacylglycerol Biosynthesis TG(21:0/i-21:0/i-22:0) (SMP0035951, PW036853)